Propanoate metabolism in Shewanella baltica
Subsystem of Shewanella_baltica_S4_bc04__testmultiplegenomes_RAST_fbamodel_SEED_model (TheMEMOLab/SalmonMicrobialGenomeAtlas_SMGA), a genome-scale metabolic model of Shewanella baltica. It holds 9 reactions and 22 genes.
The model file names no subsystems; reactions are grouped by the subsystem or pathway that their identifiers have in BiGG, VMH, KEGG or MetaCyc, so a group may be only a fragment of its pathway.

1. propanoyl CoA formate C propanoyltransferase, EC 2.3.1.-, 2.3.1.54
   CoA + 2-Oxobutyrate <=> Formate + Propionyl-CoA  (cytosol_0)
   Genes: Shewanella_baltica_S4_bc04__testmultiplegenomes.RAST.CDS.2238

2. propanoyl CoA phosphate propanoyltransferase, EC 2.3.1.-, 2.3.1.222, 2.3.1.8
   Phosphate + Propionyl-CoA <=> CoA + Propionyl phosphate  (cytosol_0)
   Genes: Shewanella_baltica_S4_bc04__testmultiplegenomes.RAST.CDS.2230 or Shewanella_baltica_S4_bc04__testmultiplegenomes.RAST.CDS.2231 or Shewanella_baltica_S4_bc04__testmultiplegenomes.RAST.CDS.2232

3. propanoyl CoA oxaloacetate C propanoyltransferase thioester hydrolysing 1 carboxyethyl forming, EC 2.3.3.5, 4.1.3.31
   H2O + Oxaloacetate + Propionyl-CoA => CoA + H+ + 2-Methylcitrate  (cytosol_0)
   Genes: Shewanella_baltica_S4_bc04__testmultiplegenomes.RAST.CDS.484 or Shewanella_baltica_S4_bc04__testmultiplegenomes.RAST.CDS.483

4. glycerone phosphate phosphate lyase methylglyoxal forming, EC 4.2.3.3
   Glycerone-phosphate => Phosphate + 2-Oxopropanal  (cytosol_0)
   Genes: Shewanella_baltica_S4_bc04__testmultiplegenomes.RAST.CDS.4013 or Shewanella_baltica_S4_bc04__testmultiplegenomes.RAST.CDS.4011 or Shewanella_baltica_S4_bc04__testmultiplegenomes.RAST.CDS.4012

5. aldose reductase (methylglyoxal), EC 1.1.1.-
   NADPH + H+ + 2-Oxopropanal <=> NADP + Acetol  (cytosol_0)
   Genes: Shewanella_baltica_S4_bc04__testmultiplegenomes.RAST.CDS.5536

6. 2S 3R 3 hydroxybutane 1 2 3 tricarboxylate pyruvate lyase succinate forming, EC 4.1.3.30
   Methylisocitrate <=> Pyruvate + Succinate  (cytosol_0)
   Genes: Shewanella_baltica_S4_bc04__testmultiplegenomes.RAST.CDS.485

7. Propionyladenylate CoA propionyltransferase, EC 6.2.1.1, 6.2.1.17
   CoA + Propionyladenylate => AMP + H+ + Propionyl-CoA  (cytosol_0)
   Genes: Shewanella_baltica_S4_bc04__testmultiplegenomes.RAST.CDS.3471 or Shewanella_baltica_S4_bc04__testmultiplegenomes.RAST.CDS.3470

8. (2S,3R)-3-Hydroxybutane-1,2,3-tricarboxylate hydro-lyase, EC 4.2.1.99
   Methylisocitrate <=> H2O + cis-2-Methylaconitate  (cytosol_0)
   Genes: Shewanella_baltica_S4_bc04__testmultiplegenomes.RAST.CDS.620 or Shewanella_baltica_S4_bc04__testmultiplegenomes.RAST.CDS.621

9. Propane-1,3-diol:NAD+ 1-oxidoreductase, EC 1.1.1.1, 1.1.1.202
   NADH + H+ + Propanal <=> NAD + Optal  (cytosol_0)
   Genes: Shewanella_baltica_S4_bc04__testmultiplegenomes.RAST.CDS.1700 or Shewanella_baltica_S4_bc04__testmultiplegenomes.RAST.CDS.3218 or Shewanella_baltica_S4_bc04__testmultiplegenomes.RAST.CDS.2719 or Shewanella_baltica_S4_bc04__testmultiplegenomes.RAST.CDS.3217 or Shewanella_baltica_S4_bc04__testmultiplegenomes.RAST.CDS.2721 or Shewanella_baltica_S4_bc04__testmultiplegenomes.RAST.CDS.2720 or Shewanella_baltica_S4_bc04__testmultiplegenomes.RAST.CDS.3219